BV (cumbof/muODE): PWY-8017-2
Organism: an organism or community that the file does not name
16 reactions and 3 genes.

- 2-Oxoglutarate + L-Aspartate <=> L-Glutamate + Oxaloacetate in the cytosol. L-Aspartate:2-oxoglutarate aminotransferase (EC 2.6.1.1, 2.6.1.57, 2.6.1.27), encoded by CP000139_1_149 or CP000139_1_2279.
- 2-Oxoglutarate + L-Tryptophan <=> L-Glutamate + Indolepyruvate in the cytosol. L-Tryptophan:2-oxoglutarate aminotransferase (EC 2.6.1.1, 2.6.1.57, 2.6.1.27), encoded by CP000139_1_149 or CP000139_1_2279.
- 2-Oxoglutarate + L-Phenylalanine <=> L-Glutamate + Phenylpyruvate in the cytosol. L-Phenylalanine:2-oxoglutarate aminotransferase (EC 2.6.1.1, 2.6.1.57, 2.6.1.27), encoded by CP000139_1_149 or CP000139_1_2279.
- 2-Oxoglutarate + L-Tyrosine <=> L-Glutamate + p-hydroxyphenylpyruvate in the cytosol. L-Tyrosine:2-oxoglutarate aminotransferase (EC 2.6.1.1, 2.6.1.57, 2.6.1.27), encoded by CP000139_1_149 or CP000139_1_2279.
- 2-Oxoglutarate + L-Cysteine <=> L-Glutamate + Mercaptopyruvate in the cytosol. L-Cysteine:2-oxoglutarate aminotransferase (EC 2.6.1.1, 2.6.1.57, 2.6.1.27), encoded by CP000139_1_149 or CP000139_1_2279.
- 2-Oxoglutarate + L-Cysteate <=> L-Glutamate + 3-Sulfopyruvate in the cytosol. L-Cysteate:2-oxoglutarate aminotransferase (EC 2.6.1.1, 2.6.1.57, 2.6.1.27), encoded by CP000139_1_149 or CP000139_1_2279.
- 2-Oxoglutarate + 3-Sulfinoalanine <=> L-Glutamate + 3-Sulfinopyruvate in the cytosol. 3-Sulfino-L-alanine:2-oxoglutarate aminotransferase (EC 2.6.1.1, 2.6.1.57, 2.6.1.27), encoded by CP000139_1_149 or CP000139_1_2279.
- 2-Oxoglutarate + 5-Hydroxy-L-tryptophan <=> L-Glutamate + 5-Hydroxyindolepyruvate in the cytosol. 5-Hydroxy-L-tryptophan:2-oxoglutarate aminotransferase (EC 2.6.1.1, 2.6.1.57, 2.6.1.27), encoded by CP000139_1_149 or CP000139_1_2279.
- 2-Oxoglutarate + (2S,4R)-2-amino-4-hydroxypentanedioate <=> L-Glutamate + (2R)-2-hydroxy-4-oxopentanedioate in the cytosol. L-erythro-4-Hydroxyglutamate:2-oxoglutarate aminotransferase (EC 2.6.1.1, 2.6.1.57, 2.6.1.27), encoded by CP000139_1_149 or CP000139_1_2279.
- NAD + HPL <=> H+ + NADH + p-hydroxyphenylpyruvate in the cytosol. 4-hydroxyphenyllactate:NAD+ oxidoreductase (EC 1.1.1.110), encoded by CP000139_1_2525.
- NAD + (R)-3-(4-Hydroxyphenyl)lactate <=> H+ + NADH + p-hydroxyphenylpyruvate in the cytosol. (R)-3-(4-hydroxyphenyl)lactate:NAD+ 2-oxidoreductase (EC 1.1.1.110), encoded by CP000139_1_2525.
- NADP + HPL <=> H+ + NADPH + p-hydroxyphenylpyruvate in the cytosol. 4-Hydroxyphenyllactate:NADP+ oxidoreductase (EC 1.1.1.110), encoded by CP000139_1_2525.
- NADP + (R)-3-(4-Hydroxyphenyl)lactate <=> H+ + NADPH + p-hydroxyphenylpyruvate in the cytosol. (R)-3-(4-hydroxyphenyl)lactate:NADP+ 2-oxidoreductase (EC 1.1.1.110), encoded by CP000139_1_2525.
- NAD + PLCT <=> H+ + NADH + Phenylpyruvate in the cytosol. Phenyllactate:NAD+ oxidoreductase (EC 1.1.1.110), encoded by CP000139_1_2525.
- NADP + PLCT <=> H+ + NADPH + Phenylpyruvate in the cytosol. Phenyllactate:NADP+ oxidoreductase (EC 1.1.1.110), encoded by CP000139_1_2525.
- NAD + Indolelactate <=> H+ + NADH + Indolepyruvate in the cytosol. Indolelactate:NAD+ oxidoreductase (EC 1.1.1.110), encoded by CP000139_1_2525.